One subsystem of iCN718 strain model 509170.6, a genome-scale metabolic model of Acinetobacter baumannii strain 509170.6: 7 reactions and 8 genes.

- D-Glyceraldehyde + H2O + NAD+ ⇌ (R)-Glycerate + 2 H+ + NADH in the cytosol. D-Glyceraldehyde dehydrogenase (EC 1.2.1.3), encoded by ABAYE1028 or ABAYE1460.
- ATP C10H12N5O13P3 + (R)-Glycerate ⇌ 3-Phospho-D-glycerate + ADP C10H12N5O10P2 + H+ in the cytosol. Glycerate kinase (EC 2.7.1.31), encoded by ABAYE0849.
- ATP C10H12N5O13P3 + Glycerol → ADP C10H12N5O10P2 + Glycerol 3-phosphate + H+ in the cytosol. Glycerol kinase (EC 2.7.1.30), encoded by ABAYE0816.
- Acetyl-CoA + Glycerol 3-phosphate → 1-acyl-sn-glycerol 3-phosphate + CoA in the cytosol. G3PA, encoded by ABAYE0397.
- Triacylglycerol → 1,2-Diacyl-sn-glycerol (dihexadecanoyl, n-C16:0) + 0.041 Beta hydroxy dodecanoic acid + 0.015 Decanoic acid + 0.048 Dodecanoic acid + 0.017 Heptadecanoic acid + 0.016 Heptadecenoic acid + 0.281 Hexadecanoic acid + 0.192 Hexadecenoic acid + 0.008 Octadecanoic acid + 0.375 Octadecenoic acid + 0.003 Pentadecanoic acid + 0.003 Tetradecanoic acid in the cytosol. TRILIP, encoded by ABAYE0325 or ABAYE2810.
- 1,2-Diacyl-sn-glycerol (dihexadecanoyl, n-C16:0) → Acylglycerol + 0.041 Beta hydroxy dodecanoic acid + 0.015 Decanoic acid + 0.048 Dodecanoic acid + 0.017 Heptadecanoic acid + 0.016 Heptadecenoic acid + 0.281 Hexadecanoic acid + 0.192 Hexadecenoic acid + 0.008 Octadecanoic acid + 0.375 Octadecenoic acid + 0.003 Pentadecanoic acid + 0.003 Tetradecanoic acid in the cytosol. DILIP, encoded by ABAYE0325 or ABAYE2810.
- CoA + Triacylglycerol → 1,2-Diacyl-sn-glycerol (dihexadecanoyl, n-C16:0) + 0.041 Beta hydroxy dodecanoic acid + 0.015 Decanoic acid + 0.048 Dodecanoic acid + 0.017 Heptadecanoic acid + 0.016 Heptadecenoic acid + 0.281 Hexadecanoic acid + 0.192 Hexadecenoic acid + 0.008 Octadecanoic acid + 0.375 Octadecenoic acid + 0.003 Pentadecanoic acid + 0.003 Tetradecanoic acid in the cytosol. BIWLIP, encoded by ABAYE0708.

Genes: ABAYE0849, ABAYE1028, ABAYE1460, ABAYE0816, ABAYE0325, ABAYE2810, ABAYE0708, ABAYE0397

Subsystem: Glycerolipid metabolism